OptFlux repository model iIT341: Aminosugar Metabolism
Organism: Helicobacter pylori 26695
7 reactions and 5 genes.

- Acetyl-CoA + D-Glucosamine 1-phosphate -> N-Acetyl-D-glucosamine 1-phosphate + Coenzyme A + H+ in the cytosol. glucosamine-1-phosphate N-acetyltransferase (EC 2.3.1.157), encoded by HP0683.
- N-Acetyl-D-glucosamine 1-phosphate + H+ + UTP -> Diphosphate + UDP-N-acetyl-D-glucosamine in the cytosol. UDP-N-acetylglucosamine diphosphorylase (EC 2.7.7.23), encoded by HP0683.
- Phosphoenolpyruvate + UDP-N-acetyl-D-glucosamine -> Phosphate + UDP-N-acetyl-3-O-(1-carboxyvinyl)-D-glucosamine in the cytosol. UDP-N-acetylglucosamine 1-carboxyvinyltransferase (EC 2.5.1.7), encoded by HP0648.
- H+ + Nicotinamide adenine dinucleotide phosphate - reduced + UDP-N-acetyl-3-O-(1-carboxyvinyl)-D-glucosamine -> Nicotinamide adenine dinucleotide phosphate + UDP-N-acetylmuramate in the cytosol. UDP-N-acetylenolpyruvoylglucosamine reductase (EC 1.1.1.158), encoded by HP1418.
- D-Fructose 6-phosphate + L-Glutamine -> D-Glucosamine 6-phosphate + L-Glutamate in the cytosol. glutamine-fructose-6-phosphate transaminase (EC 2.6.1.16), encoded by HP1532.
- D-Glucosamine 1-phosphate <-> D-Glucosamine 6-phosphate in the cytosol. phosphoglucosamine mutase (EC 5.4.2.10), encoded by HP0075.
- D-Glucosamine 1-phosphate + H+ + UTP -> Diphosphate + UDP-glucosamine in the cytosol. UDP-glucosamine diphosphorylase, encoded by HP0683.